Transport in Komagataella phaffii GS115 (part 20 of 32)
Subsystem of modelPP_hLF (edkerk/pcSecYeastSpecies), a genome-scale metabolic model of Komagataella phaffii GS115. It holds 6212 reactions and 186 genes.
The model file names no subsystems; reactions are grouped by the subsystem or pathway that their identifiers have in BiGG, VMH, KEGG or MetaCyc, so a group may be only a fragment of its pathway.

reaction | equation | compartment | EC | gene rule | PMID
PAS chr3 0454 OG M1 M8 GNG G4 GOG G1 mature GLER COPI uncoating and fission Rer1p Ret2p Cop1p Sec27p Sec21p Bet1p | PAS_chr3_0454_OG_M1_M8_GNG_G4_GOG_G1_mature_COPI_G1 [cytoplasm] -> PAS_chr3_0454_mature [endoplasmic reticulum] | several | - | - | -
PAS_chr3_0454_OG_M1_M8_GNG_G4_GOG_G1_mature_GLER3_final demand | PAS_chr3_0454_mature [endoplasmic reticulum] -> PAS_chr3_0454_folding [endoplasmic reticulum membrane] | several | - | - | -
GPIAT_no_2_fwd_complex_formation | PAS_chr3_0454_folding [endoplasmic reticulum membrane] -> GPIAT_no_2_fwd_complex [cytoplasm] | several | - | - | -
GPIAT_no_2_rvs_complex_formation | PAS_chr3_0454_folding [endoplasmic reticulum membrane] -> GPIAT_no_2_rvs_complex [cytoplasm] | several | - | - | -
Importing PAS_chr3_0460 into m | PAS_chr3_0460_peptide [cytoplasm] -> PAS_chr3_0460_peptide [mitochondrion] | several | - | - | -
export PAS_chr3_0460 subunit from m | PAS_chr3_0460_subunit [mitochondrion] -> PAS_chr3_0460_subunit [cytoplasm] | several | - | - | -
Importing PAS_chr3_0462 into m | PAS_chr3_0462_peptide [cytoplasm] -> PAS_chr3_0462_peptide [mitochondrion] | several | - | - | -
export PAS_chr3_0462 subunit from m | PAS_chr3_0462_subunit [mitochondrion] -> PAS_chr3_0462_subunit [cytoplasm] | several | - | - | -
PAS_chr3_0467_Post_translation_PSTA_sec_BIP_NEFS_complex | 13 H2O [cytoplasm] + 13 ATP [cytoplasm] + PAS_chr3_0467_translocate_3 [cytoplasm] -> 13 H+ [cytoplasm] + 13 Phosphate [cytoplasm] + 13 ADP [cytoplasm] + PAS_chr3_0467 [endoplasmic reticulum] | several | - | - | -
PAS_chr3_0467_Signal peptidase | H2O [cytoplasm] + PAS_chr3_0467_translocate_3 [cytoplasm] -> PAS_chr3_0467 [endoplasmic reticulum] + PAS_chr3_0467_sp [endoplasmic reticulum] | several | - | - | -
PAS_chr3_0467_export sp to cytosol | PAS_chr3_0467_sp [endoplasmic reticulum] -> PAS_chr3_0467_sp [cytoplasm] | several | - | - | -
PAS chr3 0467 GPI G6 M9 ERADM sec Sbh1p Sss1p Ssh1p Cdc48p Ubx2p Ufd1p Npl4p complex | 8 Ubiquitin_for_Transfer [cytoplasm] + PAS_chr3_0467_GPI_G6_M9_misf_G5 [endoplasmic reticulum] -> 8 Ubiquitin [cytoplasm] + PAS_chr3_0467_GPI_G6_M9_misf_G6 [cytoplasm] | several | - | - | -
PAS chr3 0467 GPI G6 M9 ERAD sec Dsk2p Rad23p Png1p Uba1p complex | PAS_chr3_0467_GPI_G6_M9_misf_G6 [cytoplasm] -> 2 N-Acetyl-D-glucosamine 1-phosphate [cytoplasm] + 7 D-Mannose [endoplasmic reticulum] + PAS_chr3_0467_misfolding [cytoplasm] | several | - | - | -
PAS_chr3_0467_GPI_G6_M8_COPII_GPI_ERGLB_Sec13p_Sec31p_Sec16p_Sed4p_Sec5p_Sec17p COPII formation | PAS_chr3_0467_GPI_G6_M8_GPI_G1_COP [endoplasmic reticulum] -> PAS_chr3_0467_GPI_G6_M8_GPI_G2_COP [cytoplasm] | several | - | - | -
PAS_chr3_0467_GPI_G6_M8_COPII_GPI_ERGLB_Ypt1p_Uso1p_Bet3p_Bet5p_Trs20p_Trs23p_Trs31p_Trs33p_complex COPII fusion | H2O [cytoplasm] + GTP [cytoplasm] + PAS_chr3_0467_GPI_G6_M8_GPI_G2_COP [cytoplasm] -> H+ [cytoplasm] + Phosphate [cytoplasm] + GDP [cytoplasm] + PAS_chr3_0467_GPI_G6_M8 [Golgi] | several | - | - | -
PAS chr3 0467 GPI G6 M8 GNG G4 mature GLER COPI formation Arf1p Gea2p Rer1p Erd2p Cop1p Sec26p Sec27p Sec21p Ret2p Sec28p Ret3p | 2 H2O [cytoplasm] + 2 GTP [cytoplasm] + PAS_chr3_0467_GPI_G6_M8_GNG_G4_mature [Golgi] -> 2 H+ [cytoplasm] + 2 Phosphate [cytoplasm] + 2 GDP [cytoplasm] + PAS_chr3_0467_GPI_G6_M8_GNG_G4_mature_COPI_G1 [cytoplasm] | several | - | - | -
PAS chr3 0467 GPI G6 M8 GNG G4 mature GLER COPI uncoating and fission Rer1p Ret2p Cop1p Sec27p Sec21p Bet1p | PAS_chr3_0467_GPI_G6_M8_GNG_G4_mature_COPI_G1 [cytoplasm] -> PAS_chr3_0467_mature [endoplasmic reticulum] | several | - | - | -
PAS_chr3_0467_GPI_G6_M8_GNG_G4_mature_GLER3_final demand | PAS_chr3_0467_mature [endoplasmic reticulum] -> PAS_chr3_0467_folding [endoplasmic reticulum membrane] | several | - | - | -
TRIGS_PP_no_3_fwd_complex_formation | PAS_chr3_0467_folding [endoplasmic reticulum membrane] -> TRIGS_PP_no_3_fwd_complex [cytoplasm] | several | - | - | -
TAGL_PP_no_3_fwd_complex_formation | PAS_chr3_0467_folding [endoplasmic reticulum membrane] -> TAGL_PP_no_3_fwd_complex [cytoplasm] | several | - | - | -
EPISTAT_PP_no_1_fwd_complex_formation | PAS_chr3_0467_folding [endoplasmic reticulum membrane] -> EPISTAT_PP_no_1_fwd_complex [cytoplasm] | several | - | - | -
ERGSTAT_PP_no_1_fwd_complex_formation | PAS_chr3_0467_folding [endoplasmic reticulum membrane] -> ERGSTAT_PP_no_1_fwd_complex [cytoplasm] | several | - | - | -
FECOSTAT_PP_no_1_fwd_complex_formation | PAS_chr3_0467_folding [endoplasmic reticulum membrane] -> FECOSTAT_PP_no_1_fwd_complex [cytoplasm] | several | - | - | -
LANOSTAT_PP_no_1_fwd_complex_formation | PAS_chr3_0467_folding [endoplasmic reticulum membrane] -> LANOSTAT_PP_no_1_fwd_complex [cytoplasm] | several | - | - | -
ZYMSTAT_PP_no_1_fwd_complex_formation | PAS_chr3_0467_folding [endoplasmic reticulum membrane] -> ZYMSTAT_PP_no_1_fwd_complex [cytoplasm] | several | - | - | -
Importing PAS_chr3_0482 into m | PAS_chr3_0482_peptide [cytoplasm] -> PAS_chr3_0482_peptide [mitochondrion] | several | - | - | -
export PAS_chr3_0482 subunit from m | PAS_chr3_0482_subunit [mitochondrion] -> PAS_chr3_0482_subunit [cytoplasm] | several | - | - | -
PAS_chr3_0489_Post_translation_PSTA_sec_BIP_NEFS_complex | 21 H2O [cytoplasm] + 21 ATP [cytoplasm] + PAS_chr3_0489_translocate_3 [cytoplasm] -> 21 H+ [cytoplasm] + 21 Phosphate [cytoplasm] + 21 ADP [cytoplasm] + PAS_chr3_0489 [endoplasmic reticulum] | several | - | - | -
PAS_chr3_0489_Signal peptidase | H2O [cytoplasm] + PAS_chr3_0489_translocate_3 [cytoplasm] -> PAS_chr3_0489 [endoplasmic reticulum] + PAS_chr3_0489_sp [endoplasmic reticulum] | several | - | - | -
PAS_chr3_0489_export sp to cytosol | PAS_chr3_0489_sp [endoplasmic reticulum] -> PAS_chr3_0489_sp [cytoplasm] | several | - | - | -
PAS_chr3_0489_Survaliancecplx formation of misfoled protein_Yos9p_Hrd1p_Hrd3p | 8 Ubiquitin_for_Transfer [cytoplasm] + PAS_chr3_0489_misf_G5 [endoplasmic reticulum] -> 8 Ubiquitin [cytoplasm] + PAS_chr3_0489_misf_G6 [cytoplasm] | several | - | - | -
PAS_chr3_0489_COPII_common_ERGLA_Sec12p_Sar1p_Sec23p_Sec24p_Erv29p COPII formation | PAS_chr3_0489_COP_coated [endoplasmic reticulum] -> PAS_chr3_0489_COP_coated [cytoplasm] | several | - | - | -
PAS_chr3_0489_COPII_common_ERGLA_Ypt1p_Uso1p_bug1p_Bet3p_Bet5p_Trs20p_Trs23p_Trs31p_Trs33p COPII fusion | H2O [cytoplasm] + GTP [cytoplasm] + PAS_chr3_0489_COP_coated [cytoplasm] -> H+ [cytoplasm] + Phosphate [cytoplasm] + GDP [cytoplasm] + PAS_chr3_0489 [Golgi] | several | - | - | -
PAS chr3 0489 mature LDSV Arf1p Sec3p Sec5p Sec6p Sec8p Sec10p Sec15p Exo70p Exo84p Sec4p Chc1p Clc1p | H2O [cytoplasm] + GTP [cytoplasm] + PAS_chr3_0489_mature [Golgi] -> H+ [cytoplasm] + Phosphate [cytoplasm] + GDP [cytoplasm] + PAS_chr3_0489_folding [cell envelope] | several | - | - | -
SO4ti_no_2_fwd_complex_formation | PAS_chr3_0489_folding [cell envelope] -> SO4ti_no_2_fwd_complex [cytoplasm] | several | - | - | -
Importing PAS_chr3_0495 into vm | PAS_chr3_0495_peptide [cytoplasm] -> PAS_chr3_0495_peptide [vacuolar membrane] | several | - | - | -
export PAS_chr3_0495 subunit from vm | PAS_chr3_0495_subunit [vacuolar membrane] -> PAS_chr3_0495_subunit [cytoplasm] | several | - | - | -
PAS_chr3_0507_Post_translation_PSTA_sec_BIP_NEFS_complex | 13 H2O [cytoplasm] + 13 ATP [cytoplasm] + PAS_chr3_0507_translocate_3 [cytoplasm] -> 13 H+ [cytoplasm] + 13 Phosphate [cytoplasm] + 13 ADP [cytoplasm] + PAS_chr3_0507 [endoplasmic reticulum] | several | - | - | -
PAS_chr3_0507_Signal peptidase | H2O [cytoplasm] + PAS_chr3_0507_translocate_3 [cytoplasm] -> PAS_chr3_0507 [endoplasmic reticulum] + PAS_chr3_0507_sp [endoplasmic reticulum] | several | - | - | -
PAS_chr3_0507_export sp to cytosol | PAS_chr3_0507_sp [endoplasmic reticulum] -> PAS_chr3_0507_sp [cytoplasm] | several | - | - | -
PAS_chr3_0507_M9_Survaliancecplx formation of misfoled protein_Yos9p_Hrd1p_Hrd3p | 8 Ubiquitin_for_Transfer [cytoplasm] + PAS_chr3_0507_M9_misf_G5 [endoplasmic reticulum] -> 8 Ubiquitin [cytoplasm] + PAS_chr3_0507_M9_misf_G6 [cytoplasm] | several | - | - | -
PAS chr3 0507 M9 ERAD sec Dsk2p Rad23p Png1p Uba1p complex | PAS_chr3_0507_M9_misf_G6 [cytoplasm] -> 2 N-Acetyl-D-glucosamine 1-phosphate [cytoplasm] + 7 D-Mannose [endoplasmic reticulum] + PAS_chr3_0507_misfolding [cytoplasm] | several | - | - | -
PAS_chr3_0507_M8_COPII_common_ERGLA_Sec12p_Sar1p_Sec23p_Sec24p_Erv29p COPII formation | PAS_chr3_0507_M8_COP_coated [endoplasmic reticulum] -> PAS_chr3_0507_M8_COP_coated [cytoplasm] | several | - | - | -
PAS_chr3_0507_M8_COPII_common_ERGLA_Ypt1p_Uso1p_Bet3p_Bet5p_Trs20p_Trs23p_Trs31p_Trs33p COPII fusion | H2O [cytoplasm] + GTP [cytoplasm] + PAS_chr3_0507_M8_COP_coated [cytoplasm] -> H+ [cytoplasm] + Phosphate [cytoplasm] + GDP [cytoplasm] + PAS_chr3_0507_M8 [Golgi] | several | - | - | -
PAS chr3 0507 M8 GNG G4 mature GLER COPI formation Arf1p Gea2p Rer1p Erd2p Cop1p Sec26p Sec27p Sec21p Ret2p Sec28p Ret3p | 2 H2O [cytoplasm] + 2 GTP [cytoplasm] + PAS_chr3_0507_M8_GNG_G4_mature [Golgi] -> 2 H+ [cytoplasm] + 2 Phosphate [cytoplasm] + 2 GDP [cytoplasm] + PAS_chr3_0507_M8_GNG_G4_mature_COPI_G1 [cytoplasm] | several | - | - | -
PAS chr3 0507 M8 GNG G4 mature GLER COPI uncoating and fission Rer1p Ret2p Cop1p Sec27p Sec21p Bet1p | PAS_chr3_0507_M8_GNG_G4_mature_COPI_G1 [cytoplasm] -> PAS_chr3_0507_mature [endoplasmic reticulum] | several | - | - | -
PAS_chr3_0511_Post_translation_PSTA_sec_BIP_NEFS_complex | 14 H2O [cytoplasm] + 14 ATP [cytoplasm] + PAS_chr3_0511_translocate_3 [cytoplasm] -> 14 H+ [cytoplasm] + 14 Phosphate [cytoplasm] + 14 ADP [cytoplasm] + PAS_chr3_0511 [endoplasmic reticulum] | several | - | - | -
PAS_chr3_0511_Signal peptidase | H2O [cytoplasm] + PAS_chr3_0511_translocate_3 [cytoplasm] -> PAS_chr3_0511 [endoplasmic reticulum] + PAS_chr3_0511_sp [endoplasmic reticulum] | several | - | - | -
PAS_chr3_0511_export sp to cytosol | PAS_chr3_0511_sp [endoplasmic reticulum] -> PAS_chr3_0511_sp [cytoplasm] | several | - | - | -
PAS_chr3_0511_M9_Survaliancecplx formation of misfoled protein_Yos9p_Hrd1p_Hrd3p | 8 Ubiquitin_for_Transfer [cytoplasm] + PAS_chr3_0511_M9_misf_G5 [endoplasmic reticulum] -> 8 Ubiquitin [cytoplasm] + PAS_chr3_0511_M9_misf_G6 [cytoplasm] | several | - | - | -
PAS chr3 0511 M9 ERAD sec Dsk2p Rad23p Png1p Uba1p complex | PAS_chr3_0511_M9_misf_G6 [cytoplasm] -> 2 N-Acetyl-D-glucosamine 1-phosphate [cytoplasm] + 7 D-Mannose [endoplasmic reticulum] + PAS_chr3_0511_misfolding [cytoplasm] | several | - | - | -
PAS_chr3_0511_M8_COPII_common_ERGLA_Sec12p_Sar1p_Sec23p_Sec24p_Erv29p COPII formation | PAS_chr3_0511_M8_COP_coated [endoplasmic reticulum] -> PAS_chr3_0511_M8_COP_coated [cytoplasm] | several | - | - | -
PAS_chr3_0511_M8_COPII_common_ERGLA_Ypt1p_Uso1p_bug1p_Bet3p_Bet5p_Trs20p_Trs23p_Trs31p_Trs33p COPII fusion | H2O [cytoplasm] + GTP [cytoplasm] + PAS_chr3_0511_M8_COP_coated [cytoplasm] -> H+ [cytoplasm] + Phosphate [cytoplasm] + GDP [cytoplasm] + PAS_chr3_0511_M8 [Golgi] | several | - | - | -
PAS_chr3_0511_M8_GNG_G4_mature_Direct vacuol transit pathway_Apl6p_Aps3p_Apm3p_Apl5p_Vam3p_Clc1p_Chc1p_Arf1p_Swa2p_Vps1p | 4 H2O [cytoplasm] + 4 GTP [cytoplasm] + PAS_chr3_0511_M8_GNG_G4_mature [Golgi] -> 4 H+ [cytoplasm] + 4 Phosphate [cytoplasm] + 4 GDP [cytoplasm] + PAS_chr3_0511_folding [vacuolar membrane] | several | - | - | -
ABUTt2r_no_2_fwd_complex_formation | PAS_chr3_0511_folding [vacuolar membrane] -> ABUTt2r_no_2_fwd_complex [cytoplasm] | several | - | - | -
ABUTt2r_no_2_rvs_complex_formation | PAS_chr3_0511_folding [vacuolar membrane] -> ABUTt2r_no_2_rvs_complex [cytoplasm] | several | - | - | -
CHLt2_no_1_fwd_complex_formation | PAS_chr3_0511_folding [vacuolar membrane] -> CHLt2_no_1_fwd_complex [cytoplasm] | several | - | - | -
Importing PAS_chr3_0519 into vm | PAS_chr3_0519_peptide [cytoplasm] -> PAS_chr3_0519_peptide [vacuolar membrane] | several | - | - | -
export PAS_chr3_0519 subunit from vm | PAS_chr3_0519_subunit [vacuolar membrane] -> PAS_chr3_0519_subunit [cytoplasm] | several | - | - | -
PAS_chr3_0535_Post_translation_PSTA_sec_BIP_NEFS_complex | 10 H2O [cytoplasm] + 10 ATP [cytoplasm] + PAS_chr3_0535_translocate_3 [cytoplasm] -> 10 H+ [cytoplasm] + 10 Phosphate [cytoplasm] + 10 ADP [cytoplasm] + PAS_chr3_0535 [endoplasmic reticulum] | several | - | - | -
PAS_chr3_0535_Signal peptidase | H2O [cytoplasm] + PAS_chr3_0535_translocate_3 [cytoplasm] -> PAS_chr3_0535 [endoplasmic reticulum] + PAS_chr3_0535_sp [endoplasmic reticulum] | several | - | - | -
PAS_chr3_0535_export sp to cytosol | PAS_chr3_0535_sp [endoplasmic reticulum] -> PAS_chr3_0535_sp [cytoplasm] | several | - | - | -
PAS chr3 0535 M9 ERADM sec Sbh1p Sss1p Ssh1p Cdc48p Ubx2p Ufd1p Npl4p complex | 8 Ubiquitin_for_Transfer [cytoplasm] + PAS_chr3_0535_M9_misf_G5 [endoplasmic reticulum] -> 8 Ubiquitin [cytoplasm] + PAS_chr3_0535_M9_misf_G6 [cytoplasm] | several | - | - | -
PAS chr3 0535 M9 ERAD sec Dsk2p Rad23p Png1p Uba1p complex | PAS_chr3_0535_M9_misf_G6 [cytoplasm] -> 2 N-Acetyl-D-glucosamine 1-phosphate [cytoplasm] + 7 D-Mannose [endoplasmic reticulum] + PAS_chr3_0535_misfolding [cytoplasm] | several | - | - | -
PAS_chr3_0535_M8_COPII_common_ERGLA_Sec12p_Sar1p_Sec23p_Sec24p_Erv29p COPII formation | PAS_chr3_0535_M8_COP_coated [endoplasmic reticulum] -> PAS_chr3_0535_M8_COP_coated [cytoplasm] | several | - | - | -
PAS_chr3_0535_M8_COPII_common_ERGLA_Ypt1p_Uso1p_bug1p_Bet3p_Bet5p_Trs20p_Trs23p_Trs31p_Trs33p COPII fusion | H2O [cytoplasm] + GTP [cytoplasm] + PAS_chr3_0535_M8_COP_coated [cytoplasm] -> H+ [cytoplasm] + Phosphate [cytoplasm] + GDP [cytoplasm] + PAS_chr3_0535_M8 [Golgi] | several | - | - | -
PAS chr3 0535 M8 GNG G4 mature GLER COPI formation Arf1p Gea2p Rer1p Erd2p Cop1p Sec26p Sec27p Sec21p Ret2p Sec28p Ret3p | 2 H2O [cytoplasm] + 2 GTP [cytoplasm] + PAS_chr3_0535_M8_GNG_G4_mature [Golgi] -> 2 H+ [cytoplasm] + 2 Phosphate [cytoplasm] + 2 GDP [cytoplasm] + PAS_chr3_0535_M8_GNG_G4_mature_COPI_G1 [cytoplasm] | several | - | - | -
PAS chr3 0535 M8 GNG G4 mature GLER COPI uncoating and fission Rer1p Ret2p Cop1p Sec27p Sec21p Bet1p | PAS_chr3_0535_M8_GNG_G4_mature_COPI_G1 [cytoplasm] -> PAS_chr3_0535_mature [endoplasmic reticulum] | several | - | - | -
PAS_chr3_0535_M8_GNG_G4_mature_GLER3_final demand | PAS_chr3_0535_mature [endoplasmic reticulum] -> PAS_chr3_0535_folding [endoplasmic reticulum membrane] | several | - | - | -
CERS2d16_no_1_fwd_complex_formation | PAS_chr3_0535_folding [endoplasmic reticulum membrane] -> CERS2d16_no_1_fwd_complex [cytoplasm] | several | - | - | -
CERS2d18_no_1_fwd_complex_formation | PAS_chr3_0535_folding [endoplasmic reticulum membrane] -> CERS2d18_no_1_fwd_complex [cytoplasm] | several | - | - | -
CERS424_no_1_fwd_complex_formation | PAS_chr3_0535_folding [endoplasmic reticulum membrane] -> CERS424_no_1_fwd_complex [cytoplasm] | several | - | - | -
CERS426_no_1_fwd_complex_formation | PAS_chr3_0535_folding [endoplasmic reticulum membrane] -> CERS426_no_1_fwd_complex [cytoplasm] | several | - | - | -
CERS2d24_no_1_fwd_complex_formation | PAS_chr3_0535_folding [endoplasmic reticulum membrane] -> CERS2d24_no_1_fwd_complex [cytoplasm] | several | - | - | -
CERS2d26_no_1_fwd_complex_formation | PAS_chr3_0535_folding [endoplasmic reticulum membrane] -> CERS2d26_no_1_fwd_complex [cytoplasm] | several | - | - | -
CERS324_no_1_fwd_complex_formation | PAS_chr3_0535_folding [endoplasmic reticulum membrane] -> CERS324_no_1_fwd_complex [cytoplasm] | several | - | - | -
CERS326_no_1_fwd_complex_formation | PAS_chr3_0535_folding [endoplasmic reticulum membrane] -> CERS326_no_1_fwd_complex [cytoplasm] | several | - | - | -
PAS_chr3_0552 Signal peptidase | H2O [cytoplasm] + PAS_chr3_0552_translocate_3 [cytoplasm] -> PAS_chr3_0552 [endoplasmic reticulum] + PAS_chr3_0552_sp [endoplasmic reticulum] | several | - | - | -
PAS_chr3_0552_export sp to cytosol | PAS_chr3_0552_sp [endoplasmic reticulum] -> PAS_chr3_0552_sp [cytoplasm] | several | - | - | -
PAS chr3 0552 M9 ERADM sec Sbh1p Sss1p Ssh1p Cdc48p Ubx2p Ufd1p Npl4p complex | 8 Ubiquitin_for_Transfer [cytoplasm] + PAS_chr3_0552_M9_misf_G5 [endoplasmic reticulum] -> 8 Ubiquitin [cytoplasm] + PAS_chr3_0552_M9_misf_G6 [cytoplasm] | several | - | - | -
PAS chr3 0552 M9 ERAD sec Dsk2p Rad23p Png1p Uba1p complex | PAS_chr3_0552_M9_misf_G6 [cytoplasm] -> 4 N-Acetyl-D-glucosamine 1-phosphate [cytoplasm] + 14 D-Mannose [endoplasmic reticulum] + PAS_chr3_0552_misfolding [cytoplasm] | several | - | - | -
PAS_chr3_0552_M8_COPII_common_ERGLA_Sec12p_Sar1p_Sec23p_Sec24p_Erv29p COPII formation | PAS_chr3_0552_M8_COP_coated [endoplasmic reticulum] -> PAS_chr3_0552_M8_COP_coated [cytoplasm] | several | - | - | -
PAS_chr3_0552_M8_COPII_common_ERGLA_Ypt1p_Uso1p_bug1p_Bet3p_Bet5p_Trs20p_Trs23p_Trs31p_Trs33p COPII fusion | H2O [cytoplasm] + GTP [cytoplasm] + PAS_chr3_0552_M8_COP_coated [cytoplasm] -> H+ [cytoplasm] + Phosphate [cytoplasm] + GDP [cytoplasm] + PAS_chr3_0552_M8 [Golgi] | several | - | - | -
PAS chr3 0552 M8 GNG G4 mature GLER COPI formation Arf1p Gea2p Rer1p Erd2p Cop1p Sec26p Sec27p Sec21p Ret2p Sec28p Ret3p | 2 H2O [cytoplasm] + 2 GTP [cytoplasm] + PAS_chr3_0552_M8_GNG_G4_mature [Golgi] -> 2 H+ [cytoplasm] + 2 Phosphate [cytoplasm] + 2 GDP [cytoplasm] + PAS_chr3_0552_M8_GNG_G4_mature_COPI_G1 [cytoplasm] | several | - | - | -
PAS chr3 0552 M8 GNG G4 mature GLER COPI uncoating and fission Rer1p Ret2p Cop1p Sec27p Sec21p Bet1p | PAS_chr3_0552_M8_GNG_G4_mature_COPI_G1 [cytoplasm] -> PAS_chr3_0552_mature [endoplasmic reticulum] | several | - | - | -
PAS_chr3_0552_M8_GNG_G4_mature_GLER3_final demand | PAS_chr3_0552_mature [endoplasmic reticulum] -> PAS_chr3_0552_folding [endoplasmic reticulum membrane] | several | - | - | -
UDPDOLPT_no_1_fwd_complex_formation | PAS_chr3_0552_folding [endoplasmic reticulum membrane] -> UDPDOLPT_no_1_fwd_complex [cytoplasm] | several | - | - | -
PAS_chr3_0561_Post_translation_PSTA_sec_BIP_NEFS_complex | 16 H2O [cytoplasm] + 16 ATP [cytoplasm] + PAS_chr3_0561_translocate_3 [cytoplasm] -> 16 H+ [cytoplasm] + 16 Phosphate [cytoplasm] + 16 ADP [cytoplasm] + PAS_chr3_0561 [endoplasmic reticulum] | several | - | - | -
PAS_chr3_0561_Signal peptidase | H2O [cytoplasm] + PAS_chr3_0561_translocate_3 [cytoplasm] -> PAS_chr3_0561 [endoplasmic reticulum] + PAS_chr3_0561_sp [endoplasmic reticulum] | several | - | - | -
PAS_chr3_0561_export sp to cytosol | PAS_chr3_0561_sp [endoplasmic reticulum] -> PAS_chr3_0561_sp [cytoplasm] | several | - | - | -
PAS chr3 0561 M9 ERADM sec Sbh1p Sss1p Ssh1p Cdc48p Ubx2p Ufd1p Npl4p complex | 8 Ubiquitin_for_Transfer [cytoplasm] + PAS_chr3_0561_M9_misf_G5 [endoplasmic reticulum] -> 8 Ubiquitin [cytoplasm] + PAS_chr3_0561_M9_misf_G6 [cytoplasm] | several | - | - | -
PAS chr3 0561 M9 ERAD sec Dsk2p Rad23p Png1p Uba1p complex | PAS_chr3_0561_M9_misf_G6 [cytoplasm] -> 6 N-Acetyl-D-glucosamine 1-phosphate [cytoplasm] + 21 D-Mannose [endoplasmic reticulum] + PAS_chr3_0561_misfolding [cytoplasm] | several | - | - | -
PAS_chr3_0561_M8_COPII_common_ERGLA_Sec12p_Sar1p_Sec23p_Sec24p_Erv29p COPII formation | PAS_chr3_0561_M8_COP_coated [endoplasmic reticulum] -> PAS_chr3_0561_M8_COP_coated [cytoplasm] | several | - | - | -
PAS_chr3_0561_M8_COPII_common_ERGLA_Ypt1p_Uso1p_bug1p_Bet3p_Bet5p_Trs20p_Trs23p_Trs31p_Trs33p COPII fusion | H2O [cytoplasm] + GTP [cytoplasm] + PAS_chr3_0561_M8_COP_coated [cytoplasm] -> H+ [cytoplasm] + Phosphate [cytoplasm] + GDP [cytoplasm] + PAS_chr3_0561_M8 [Golgi] | several | - | - | -
PAS chr3 0561 M8 GNG G4 mature GLER COPI formation Arf1p Gea2p Rer1p Erd2p Cop1p Sec26p Sec27p Sec21p Ret2p Sec28p Ret3p | 2 H2O [cytoplasm] + 2 GTP [cytoplasm] + PAS_chr3_0561_M8_GNG_G4_mature [Golgi] -> 2 H+ [cytoplasm] + 2 Phosphate [cytoplasm] + 2 GDP [cytoplasm] + PAS_chr3_0561_M8_GNG_G4_mature_COPI_G1 [cytoplasm] | several | - | - | -
PAS chr3 0561 M8 GNG G4 mature GLER COPI uncoating and fission Rer1p Ret2p Cop1p Sec27p Sec21p Bet1p | PAS_chr3_0561_M8_GNG_G4_mature_COPI_G1 [cytoplasm] -> PAS_chr3_0561_mature [endoplasmic reticulum] | several | - | - | -
PAS_chr3_0561_M8_GNG_G4_mature_GLER3_final demand | PAS_chr3_0561_mature [endoplasmic reticulum] -> PAS_chr3_0561_folding [endoplasmic reticulum membrane] | several | - | - | -
GTMLT_no_1_fwd_complex_formation | PAS_chr3_0561_folding [endoplasmic reticulum membrane] -> GTMLT_no_1_fwd_complex [cytoplasm] | several | - | - | -
GTHRDHpp_no_1_fwd_complex_formation | PAS_chr3_0561_folding [endoplasmic reticulum membrane] -> GTHRDHpp_no_1_fwd_complex [cytoplasm] | several | - | - | -
GLUAATRANS_no_1_fwd_complex_formation | PAS_chr3_0561_folding [endoplasmic reticulum membrane] -> GLUAATRANS_no_1_fwd_complex [cytoplasm] | several | - | - | -
GLUAATRANS_no_1_rvs_complex_formation | PAS_chr3_0561_folding [endoplasmic reticulum membrane] -> GLUAATRANS_no_1_rvs_complex [cytoplasm] | several | - | - | -
Importing PAS_chr3_0568 into n | PAS_chr3_0568_peptide [cytoplasm] -> PAS_chr3_0568_peptide [nucleus] | several | - | - | -
export PAS_chr3_0568 subunit from n | PAS_chr3_0568_subunit [nucleus] -> PAS_chr3_0568_subunit [cytoplasm] | several | - | - | -
Importing PAS_chr3_0570 into m | PAS_chr3_0570_peptide [cytoplasm] -> PAS_chr3_0570_peptide [mitochondrion] | several | - | - | -
export PAS_chr3_0570 subunit from m | PAS_chr3_0570_subunit [mitochondrion] -> PAS_chr3_0570_subunit [cytoplasm] | several | - | - | -
Importing PAS_chr3_0574 into n | PAS_chr3_0574_peptide [cytoplasm] -> PAS_chr3_0574_peptide [nucleus] | several | - | - | -
export PAS_chr3_0574 subunit from n | PAS_chr3_0574_subunit [nucleus] -> PAS_chr3_0574_subunit [cytoplasm] | several | - | - | -
Importing PAS_chr3_0576 into m | PAS_chr3_0576_peptide [cytoplasm] -> PAS_chr3_0576_peptide [mitochondrion] | several | - | - | -
export PAS_chr3_0576 subunit from m | PAS_chr3_0576_subunit [mitochondrion] -> PAS_chr3_0576_subunit [cytoplasm] | several | - | - | -
Importing PAS_chr3_0578 into p | PAS_chr3_0578_peptide [cytoplasm] -> PAS_chr3_0578_peptide [peroxisome] | several | - | - | -
export PAS_chr3_0578 subunit from p | PAS_chr3_0578_subunit [peroxisome] -> PAS_chr3_0578_subunit [cytoplasm] | several | - | - | -
PAS_chr3_0579_Post_translation_PSTA_sec_BIP_NEFS_complex | 17 H2O [cytoplasm] + 17 ATP [cytoplasm] + PAS_chr3_0579_translocate_3 [cytoplasm] -> 17 H+ [cytoplasm] + 17 Phosphate [cytoplasm] + 17 ADP [cytoplasm] + PAS_chr3_0579 [endoplasmic reticulum] | several | - | - | -
PAS_chr3_0579_Signal peptidase | H2O [cytoplasm] + PAS_chr3_0579_translocate_3 [cytoplasm] -> PAS_chr3_0579 [endoplasmic reticulum] + PAS_chr3_0579_sp [endoplasmic reticulum] | several | - | - | -
PAS_chr3_0579_export sp to cytosol | PAS_chr3_0579_sp [endoplasmic reticulum] -> PAS_chr3_0579_sp [cytoplasm] | several | - | - | -
PAS_chr3_0579_M9_Survaliancecplx formation of misfoled protein_Yos9p_Hrd1p_Hrd3p | 8 Ubiquitin_for_Transfer [cytoplasm] + PAS_chr3_0579_M9_misf_G5 [endoplasmic reticulum] -> 8 Ubiquitin [cytoplasm] + PAS_chr3_0579_M9_misf_G6 [cytoplasm] | several | - | - | -
PAS chr3 0579 M9 ERAD sec Dsk2p Rad23p Png1p Uba1p complex | PAS_chr3_0579_M9_misf_G6 [cytoplasm] -> 4 N-Acetyl-D-glucosamine 1-phosphate [cytoplasm] + 14 D-Mannose [endoplasmic reticulum] + PAS_chr3_0579_misfolding [cytoplasm] | several | - | - | -
PAS_chr3_0579_M8_COPII_common_ERGLA_Sec12p_Sar1p_Sec23p_Sec24p_Erv29p COPII formation | PAS_chr3_0579_M8_COP_coated [endoplasmic reticulum] -> PAS_chr3_0579_M8_COP_coated [cytoplasm] | several | - | - | -
PAS_chr3_0579_M8_COPII_common_ERGLA_Ypt1p_Uso1p_Bet3p_Bet5p_Trs20p_Trs23p_Trs31p_Trs33p COPII fusion | H2O [cytoplasm] + GTP [cytoplasm] + PAS_chr3_0579_M8_COP_coated [cytoplasm] -> H+ [cytoplasm] + Phosphate [cytoplasm] + GDP [cytoplasm] + PAS_chr3_0579_M8 [Golgi] | several | - | - | -
PAS chr3 0579 M8 GNG G4 mature transportFromGolgiToOthercompartment | PAS_chr3_0579_M8_GNG_G4_mature [Golgi] -> PAS_chr3_0579_folding [mitochondrion] | several | - | - | -
G3PDm_no_1_fwd_complex_formation | PAS_chr3_0579_folding [mitochondrion] -> G3PDm_no_1_fwd_complex [cytoplasm] | several | - | - | -
Importing PAS_chr3_0585 into m | PAS_chr3_0585_peptide [cytoplasm] -> PAS_chr3_0585_peptide [mitochondrion] | several | - | - | -
export PAS_chr3_0585 subunit from m | PAS_chr3_0585_subunit [mitochondrion] -> PAS_chr3_0585_subunit [cytoplasm] | several | - | - | -
PAS_chr3_0597_Post_translation_PSTA_sec_BIP_NEFS_complex | 10 H2O [cytoplasm] + 10 ATP [cytoplasm] + PAS_chr3_0597_translocate_3 [cytoplasm] -> 10 H+ [cytoplasm] + 10 Phosphate [cytoplasm] + 10 ADP [cytoplasm] + PAS_chr3_0597 [endoplasmic reticulum] | several | - | - | -
PAS_chr3_0597_Signal peptidase | H2O [cytoplasm] + PAS_chr3_0597_translocate_3 [cytoplasm] -> PAS_chr3_0597 [endoplasmic reticulum] + PAS_chr3_0597_sp [endoplasmic reticulum] | several | - | - | -
PAS_chr3_0597_export sp to cytosol | PAS_chr3_0597_sp [endoplasmic reticulum] -> PAS_chr3_0597_sp [cytoplasm] | several | - | - | -
PAS_chr3_0597_ERADM_sec_Sbh1p_Sss1p_Ssh1p_Cdc48p_Ubx2p_Ufd1p_Npl4p_complex | 8 Ubiquitin_for_Transfer [cytoplasm] + PAS_chr3_0597_misf_G5 [endoplasmic reticulum] -> 8 Ubiquitin [cytoplasm] + PAS_chr3_0597_misf_G6 [cytoplasm] | several | - | - | -
PAS_chr3_0597_COPII_common_ERGLA_Sec12p_Sar1p_Sec23p_Sec24p_Erv29p COPII formation | PAS_chr3_0597_COP_coated [endoplasmic reticulum] -> PAS_chr3_0597_COP_coated [cytoplasm] | several | - | - | -
PAS_chr3_0597_COPII_common_ERGLA_Ypt1p_Uso1p_bug1p_Bet3p_Bet5p_Trs20p_Trs23p_Trs31p_Trs33p COPII fusion | H2O [cytoplasm] + GTP [cytoplasm] + PAS_chr3_0597_COP_coated [cytoplasm] -> H+ [cytoplasm] + Phosphate [cytoplasm] + GDP [cytoplasm] + PAS_chr3_0597 [Golgi] | several | - | - | -
PAS chr3 0597 mature GLER COPI formation Arf1p Gea2p Rer1p Erd2p Cop1p Sec26p Sec27p Sec21p Ret2p Sec28p Ret3p | 2 H2O [cytoplasm] + 2 GTP [cytoplasm] + PAS_chr3_0597_mature [Golgi] -> 2 H+ [cytoplasm] + 2 Phosphate [cytoplasm] + 2 GDP [cytoplasm] + PAS_chr3_0597_mature_COPI_G1 [cytoplasm] | several | - | - | -
PAS chr3 0597 mature GLER COPI uncoating and fission Rer1p Ret2p Cop1p Sec27p Sec21p Bet1p | PAS_chr3_0597_mature_COPI_G1 [cytoplasm] -> PAS_chr3_0597_mature [endoplasmic reticulum] | several | - | - | -
PAS_chr3_0597_mature_GLER3_final demand | PAS_chr3_0597_mature [endoplasmic reticulum] -> PAS_chr3_0597_folding [endoplasmic reticulum membrane] | several | - | - | -
SBPP3er_no_1_fwd_complex_formation | PAS_chr3_0597_folding [endoplasmic reticulum membrane] -> SBPP3er_no_1_fwd_complex [cytoplasm] | several | - | - | -
SBPP2er_no_1_fwd_complex_formation | PAS_chr3_0597_folding [endoplasmic reticulum membrane] -> SBPP2er_no_1_fwd_complex [cytoplasm] | several | - | - | -
SBPP1er_no_1_fwd_complex_formation | PAS_chr3_0597_folding [endoplasmic reticulum membrane] -> SBPP1er_no_1_fwd_complex [cytoplasm] | several | - | - | -
PAS_chr3_0602_Post_translation_PSTA_sec_BIP_NEFS_complex | 8 H2O [cytoplasm] + 8 ATP [cytoplasm] + PAS_chr3_0602_translocate_3 [cytoplasm] -> 8 H+ [cytoplasm] + 8 Phosphate [cytoplasm] + 8 ADP [cytoplasm] + PAS_chr3_0602 [endoplasmic reticulum] | several | - | - | -
PAS_chr3_0602_Signal peptidase | H2O [cytoplasm] + PAS_chr3_0602_translocate_3 [cytoplasm] -> PAS_chr3_0602 [endoplasmic reticulum] + PAS_chr3_0602_sp [endoplasmic reticulum] | several | - | - | -
PAS_chr3_0602_export sp to cytosol | PAS_chr3_0602_sp [endoplasmic reticulum] -> PAS_chr3_0602_sp [cytoplasm] | several | - | - | -
PAS_chr3_0602_ERADM_sec_Sbh1p_Sss1p_Ssh1p_Cdc48p_Ubx2p_Ufd1p_Npl4p_complex | 8 Ubiquitin_for_Transfer [cytoplasm] + PAS_chr3_0602_misf_G5 [endoplasmic reticulum] -> 8 Ubiquitin [cytoplasm] + PAS_chr3_0602_misf_G6 [cytoplasm] | several | - | - | -
PAS_chr3_0602_COPII_common_ERGLA_Sec12p_Sar1p_Sec23p_Sec24p_Erv29p COPII formation | PAS_chr3_0602_COP_coated [endoplasmic reticulum] -> PAS_chr3_0602_COP_coated [cytoplasm] | several | - | - | -
PAS_chr3_0602_COPII_common_ERGLA_Ypt1p_Uso1p_bug1p_Bet3p_Bet5p_Trs20p_Trs23p_Trs31p_Trs33p COPII fusion | H2O [cytoplasm] + GTP [cytoplasm] + PAS_chr3_0602_COP_coated [cytoplasm] -> H+ [cytoplasm] + Phosphate [cytoplasm] + GDP [cytoplasm] + PAS_chr3_0602 [Golgi] | several | - | - | -
PAS chr3 0602 mature GLER COPI formation Arf1p Gea2p Rer1p Erd2p Cop1p Sec26p Sec27p Sec21p Ret2p Sec28p Ret3p | 2 H2O [cytoplasm] + 2 GTP [cytoplasm] + PAS_chr3_0602_mature [Golgi] -> 2 H+ [cytoplasm] + 2 Phosphate [cytoplasm] + 2 GDP [cytoplasm] + PAS_chr3_0602_mature_COPI_G1 [cytoplasm] | several | - | - | -
PAS chr3 0602 mature GLER COPI uncoating and fission Rer1p Ret2p Cop1p Sec27p Sec21p Bet1p | PAS_chr3_0602_mature_COPI_G1 [cytoplasm] -> PAS_chr3_0602_mature [endoplasmic reticulum] | several | - | - | -
PAS_chr3_0602_mature_GLER3_final demand | PAS_chr3_0602_mature [endoplasmic reticulum] -> PAS_chr3_0602_folding [endoplasmic reticulum membrane] | several | - | - | -
FAE1_14_no_1_fwd_complex_formation | PAS_chr3_0602_folding [endoplasmic reticulum membrane] -> FAE1_14_no_1_fwd_complex [cytoplasm] | several | - | - | -
FAE1_16_no_1_fwd_complex_formation | PAS_chr3_0602_folding [endoplasmic reticulum membrane] -> FAE1_16_no_1_fwd_complex [cytoplasm] | several | - | - | -
FAE1_18_no_1_fwd_complex_formation | PAS_chr3_0602_folding [endoplasmic reticulum membrane] -> FAE1_18_no_1_fwd_complex [cytoplasm] | several | - | - | -
FAE1_20_no_1_fwd_complex_formation | PAS_chr3_0602_folding [endoplasmic reticulum membrane] -> FAE1_20_no_1_fwd_complex [cytoplasm] | several | - | - | -
FAE1_22_no_1_fwd_complex_formation | PAS_chr3_0602_folding [endoplasmic reticulum membrane] -> FAE1_22_no_1_fwd_complex [cytoplasm] | several | - | - | -
FAE1_24_no_1_fwd_complex_formation | PAS_chr3_0602_folding [endoplasmic reticulum membrane] -> FAE1_24_no_1_fwd_complex [cytoplasm] | several | - | - | -
Importing PAS_chr3_0615 into m | PAS_chr3_0615_peptide [cytoplasm] -> PAS_chr3_0615_peptide [mitochondrion] | several | - | - | -
export PAS_chr3_0615 subunit from m | PAS_chr3_0615_subunit [mitochondrion] -> PAS_chr3_0615_subunit [cytoplasm] | several | - | - | -
Importing PAS_chr3_0619 into m | PAS_chr3_0619_peptide [cytoplasm] -> PAS_chr3_0619_peptide [mitochondrion] | several | - | - | -
export PAS_chr3_0619 subunit from m | PAS_chr3_0619_subunit [mitochondrion] -> PAS_chr3_0619_subunit [cytoplasm] | several | - | - | -
PAS_chr3_0620_Post_translation_PSTA_sec_BIP_NEFS_complex | 9 H2O [cytoplasm] + 9 ATP [cytoplasm] + PAS_chr3_0620_translocate_3 [cytoplasm] -> 9 H+ [cytoplasm] + 9 Phosphate [cytoplasm] + 9 ADP [cytoplasm] + PAS_chr3_0620 [endoplasmic reticulum] | several | - | - | -
PAS_chr3_0620_Signal peptidase | H2O [cytoplasm] + PAS_chr3_0620_translocate_3 [cytoplasm] -> PAS_chr3_0620 [endoplasmic reticulum] + PAS_chr3_0620_sp [endoplasmic reticulum] | several | - | - | -
PAS_chr3_0620_export sp to cytosol | PAS_chr3_0620_sp [endoplasmic reticulum] -> PAS_chr3_0620_sp [cytoplasm] | several | - | - | -
PAS_chr3_0620_ERADM_sec_Sbh1p_Sss1p_Ssh1p_Cdc48p_Ubx2p_Ufd1p_Npl4p_complex | 8 Ubiquitin_for_Transfer [cytoplasm] + PAS_chr3_0620_misf_G5 [endoplasmic reticulum] -> 8 Ubiquitin [cytoplasm] + PAS_chr3_0620_misf_G6 [cytoplasm] | several | - | - | -
PAS_chr3_0620_COPII_common_ERGLA_Sec12p_Sar1p_Sec23p_Sec24p_Erv29p COPII formation | PAS_chr3_0620_COP_coated [endoplasmic reticulum] -> PAS_chr3_0620_COP_coated [cytoplasm] | several | - | - | -
PAS_chr3_0620_COPII_common_ERGLA_Ypt1p_Uso1p_bug1p_Bet3p_Bet5p_Trs20p_Trs23p_Trs31p_Trs33p COPII fusion | H2O [cytoplasm] + GTP [cytoplasm] + PAS_chr3_0620_COP_coated [cytoplasm] -> H+ [cytoplasm] + Phosphate [cytoplasm] + GDP [cytoplasm] + PAS_chr3_0620 [Golgi] | several | - | - | -
PAS chr3 0620 mature GLER COPI formation Arf1p Gea2p Rer1p Erd2p Cop1p Sec26p Sec27p Sec21p Ret2p Sec28p Ret3p | 2 H2O [cytoplasm] + 2 GTP [cytoplasm] + PAS_chr3_0620_mature [Golgi] -> 2 H+ [cytoplasm] + 2 Phosphate [cytoplasm] + 2 GDP [cytoplasm] + PAS_chr3_0620_mature_COPI_G1 [cytoplasm] | several | - | - | -
PAS chr3 0620 mature GLER COPI uncoating and fission Rer1p Ret2p Cop1p Sec27p Sec21p Bet1p | PAS_chr3_0620_mature_COPI_G1 [cytoplasm] -> PAS_chr3_0620_mature [endoplasmic reticulum] | several | - | - | -
PAS_chr3_0620_mature_GLER3_final demand | PAS_chr3_0620_mature [endoplasmic reticulum] -> PAS_chr3_0620_folding [endoplasmic reticulum membrane] | several | - | - | -
BMTer_no_3_fwd_complex_formation | PAS_chr3_0620_folding [endoplasmic reticulum membrane] -> BMTer_no_3_fwd_complex [cytoplasm] | several | - | - | -
GPIMTer_no_3_fwd_complex_formation | PAS_chr3_0620_folding [endoplasmic reticulum membrane] -> GPIMTer_no_3_fwd_complex [cytoplasm] | several | - | - | -
H5MTer_no_3_fwd_complex_formation | PAS_chr3_0620_folding [endoplasmic reticulum membrane] -> H5MTer_no_3_fwd_complex [cytoplasm] | several | - | - | -
H6MTer_no_3_fwd_complex_formation | PAS_chr3_0620_folding [endoplasmic reticulum membrane] -> H6MTer_no_3_fwd_complex [cytoplasm] | several | - | - | -
H6MTer_no_3_rvs_complex_formation | PAS_chr3_0620_folding [endoplasmic reticulum membrane] -> H6MTer_no_3_rvs_complex [cytoplasm] | several | - | - | -
Importing PAS_chr3_0623 into m | PAS_chr3_0623_peptide [cytoplasm] -> PAS_chr3_0623_peptide [mitochondrion] | several | - | - | -
export PAS_chr3_0623 subunit from m | PAS_chr3_0623_subunit [mitochondrion] -> PAS_chr3_0623_subunit [cytoplasm] | several | - | - | -
Importing PAS_chr3_0631 into m | PAS_chr3_0631_peptide [cytoplasm] -> PAS_chr3_0631_peptide [mitochondrion] | several | - | - | -
export PAS_chr3_0631 subunit from m | PAS_chr3_0631_subunit [mitochondrion] -> PAS_chr3_0631_subunit [cytoplasm] | several | - | - | -
Importing PAS_chr3_0647 into m | PAS_chr3_0647_peptide [cytoplasm] -> PAS_chr3_0647_peptide [mitochondrion] | several | - | - | -
export PAS_chr3_0647 subunit from m | PAS_chr3_0647_subunit [mitochondrion] -> PAS_chr3_0647_subunit [cytoplasm] | several | - | - | -
PAS_chr3_0649_Post_translation_PSTA_sec_BIP_NEFS_complex | 13 H2O [cytoplasm] + 13 ATP [cytoplasm] + PAS_chr3_0649_translocate_3 [cytoplasm] -> 13 H+ [cytoplasm] + 13 Phosphate [cytoplasm] + 13 ADP [cytoplasm] + PAS_chr3_0649 [endoplasmic reticulum] | several | - | - | -
PAS_chr3_0649_Signal peptidase | H2O [cytoplasm] + PAS_chr3_0649_translocate_3 [cytoplasm] -> PAS_chr3_0649 [endoplasmic reticulum] + PAS_chr3_0649_sp [endoplasmic reticulum] | several | - | - | -
PAS_chr3_0649_export sp to cytosol | PAS_chr3_0649_sp [endoplasmic reticulum] -> PAS_chr3_0649_sp [cytoplasm] | several | - | - | -
PAS_chr3_0649_M9_Survaliancecplx formation of misfoled protein_Yos9p_Hrd1p_Hrd3p | 8 Ubiquitin_for_Transfer [cytoplasm] + PAS_chr3_0649_M9_misf_G5 [endoplasmic reticulum] -> 8 Ubiquitin [cytoplasm] + PAS_chr3_0649_M9_misf_G6 [cytoplasm] | several | - | - | -
PAS chr3 0649 M9 ERAD sec Dsk2p Rad23p Png1p Uba1p complex | PAS_chr3_0649_M9_misf_G6 [cytoplasm] -> 2 N-Acetyl-D-glucosamine 1-phosphate [cytoplasm] + 7 D-Mannose [endoplasmic reticulum] + PAS_chr3_0649_misfolding [cytoplasm] | several | - | - | -
PAS_chr3_0649_M8_COPII_common_ERGLA_Sec12p_Sar1p_Sec23p_Sec24p_Erv29p COPII formation | PAS_chr3_0649_M8_COP_coated [endoplasmic reticulum] -> PAS_chr3_0649_M8_COP_coated [cytoplasm] | several | - | - | -
PAS_chr3_0649_M8_COPII_common_ERGLA_Ypt1p_Uso1p_bug1p_Bet3p_Bet5p_Trs20p_Trs23p_Trs31p_Trs33p COPII fusion | H2O [cytoplasm] + GTP [cytoplasm] + PAS_chr3_0649_M8_COP_coated [cytoplasm] -> H+ [cytoplasm] + Phosphate [cytoplasm] + GDP [cytoplasm] + PAS_chr3_0649_M8 [Golgi] | several | - | - | -
PAS chr3 0649 M8 GNG G4 mature LDSV Arf1p Sec3p Sec5p Sec6p Sec8p Sec10p Sec15p Exo70p Exo84p Sec4p Chc1p Clc1p | H2O [cytoplasm] + GTP [cytoplasm] + PAS_chr3_0649_M8_GNG_G4_mature [Golgi] -> H+ [cytoplasm] + Phosphate [cytoplasm] + GDP [cytoplasm] + PAS_chr3_0649_folding [cell envelope] | several | - | - | -
THMt2_no_1_fwd_complex_formation | PAS_chr3_0649_folding [cell envelope] -> THMt2_no_1_fwd_complex [cytoplasm] | several | - | - | -
Importing PAS_chr3_0651 into n | PAS_chr3_0651_peptide [cytoplasm] -> PAS_chr3_0651_peptide [nucleus] | several | - | - | -
export PAS_chr3_0651 subunit from n | PAS_chr3_0651_subunit [nucleus] -> PAS_chr3_0651_subunit [cytoplasm] | several | - | - | -
Importing PAS_chr3_0659 into m | PAS_chr3_0659_peptide [cytoplasm] -> PAS_chr3_0659_peptide [mitochondrion] | several | - | - | -
export PAS_chr3_0659 subunit from m | PAS_chr3_0659_subunit [mitochondrion] -> PAS_chr3_0659_subunit [cytoplasm] | several | - | - | -
PAS_chr3_0674_Post_translation_PSTA_sec_BIP_NEFS_complex | 13 H2O [cytoplasm] + 13 ATP [cytoplasm] + PAS_chr3_0674_translocate_3 [cytoplasm] -> 13 H+ [cytoplasm] + 13 Phosphate [cytoplasm] + 13 ADP [cytoplasm] + PAS_chr3_0674 [endoplasmic reticulum] | several | - | - | -
PAS_chr3_0674_Signal peptidase | H2O [cytoplasm] + PAS_chr3_0674_translocate_3 [cytoplasm] -> PAS_chr3_0674 [endoplasmic reticulum] + PAS_chr3_0674_sp [endoplasmic reticulum] | several | - | - | -
PAS_chr3_0674_export sp to cytosol | PAS_chr3_0674_sp [endoplasmic reticulum] -> PAS_chr3_0674_sp [cytoplasm] | several | - | - | -
PAS_chr3_0674_M9_Survaliancecplx formation of misfoled protein_Yos9p_Hrd1p_Hrd3p | 8 Ubiquitin_for_Transfer [cytoplasm] + PAS_chr3_0674_M9_misf_G5 [endoplasmic reticulum] -> 8 Ubiquitin [cytoplasm] + PAS_chr3_0674_M9_misf_G6 [cytoplasm] | several | - | - | -